AGORA 1.03 Lactobacillus gasseri ATCC 33323, a genome-scale metabolic model of Lactobacillus gasseri ATCC 33323: subsystems with one or two reactions

Benzoate degradation
1. 4-oxalocrotonate tautomerase
   2-Hydroxymuconate ⇌ 4-Oxalocrotonate  (cytosol)
   Genes: 324831.17.peg.730
2. 4-carboxymuconolactone decarboxylase, EC 4.1.1.44
   2-Carboxy-2,5-dihydro-5-oxofuran-2-acetate + H+ → 5-Oxo-4,5-dihydrofuran-2-acetate + CO2  (cytosol)
   Genes: 324831.17.peg.1542 or 324831.17.peg.946

Pentose and glucuronate interconversions
1. L-arabinitol:NADP oxidoreductase
   L-arabinitol + NADP+ ⇌ L-arabinose + H+ + NADPH  (cytosol)
   Genes: 324831.17.peg.1588 or 324831.17.peg.1536
2. L-ribulose-5-phosphate 3-epimerase
   L-Ribulose 5-phosphate ⇌ L-Xylulose 5-phosphate  (cytosol)
   Genes: 324831.17.peg.756

Tryptophan metabolism
1. Acetyl Coenzyme A C-Acetyltransferase, EC 2.3.1.9
   2 Acetyl-CoA ⇌ Acetoacetyl-CoA + CoA  (cytosol)
   Genes: 324831.17.peg.1367 or 324831.17.peg.1367

Glutathione metabolism
1. Alanyl Aminopeptidase (Cys-Gly), EC 3.4.11.1, 3.4.11.2, 3.4.11.23
   L-cysteinylglycine + H2O → L-cysteine + Glycine  (cytosol)
   Genes: 324831.17.peg.737 or 324831.17.peg.1424 or 324831.17.peg.1424 or 324831.17.peg.691
2. glutathione disulfide reductase
   2 Reduced glutathione + NADP+ ⇌ Oxidized glutathione + H+ + NADPH  (cytosol)
   Genes: 324831.17.peg.39

Nucleotide sugar metabolism
1. Glucose-1-Phosphate Thymidylyltransferase, EC 2.7.7.24
   dTTP + D-Glucose 1-phosphate + H+ → dTDP-glucose(2-) + Diphosphate  (cytosol)
   Genes: 324831.17.peg.1129
2. DTDPglucose 4, 6-Dehydratase, EC 4.2.1.46
   dTDP-glucose(2-) → dTDP-4-dehydro-6-deoxy-alpha-D-glucose(2-) + H2O  (cytosol)
   Genes: 324831.17.peg.1130

tRNA Charging
1. glutamyl-tRNA reductase, EC 1.2.1.70
   L-Glutamyl-tRNA(Glu) + H+ + NADPH → L-Glutamate 1-semialdehyde + NADP+ + tRNA (Glu)  (cytosol)
2. Glutamyl-tRNA synthetase, EC 6.1.1, 6.1.1.17, 6.1.1.24
   ATP + L-glutamate(1-) + tRNA (Glu) → AMP + L-Glutamyl-tRNA(Glu) + Diphosphate  (cytosol)
   Genes: 324831.17.peg.330

Miscellaneous
1. Carboxylic Acid Dissociation
   CO2 + H2O ⇌ H+ + Bicarbonate  (cytosol)

Oxidative phosphorylation
1. Inorganic Diphosphatase, EC 3.6.1.1
   H2O + Diphosphate → H+ + 2 phosphate  (cytosol)
   Genes: 324831.17.peg.996

Propanoate metabolism
1. Phosphate acetyltransferase, EC 2.3.1.222, 2.3.1.8
   phosphate + Propanoyl-CoA → CoA + Propanoyl phosphate  (cytosol)
   Genes: 324831.17.peg.1289
2. Propionate kinase, EC 2.7.2.15
   ADP + Propanoyl phosphate ⇌ ATP + propionate  (cytosol)
   Genes: 324831.17.peg.1261 or 324831.17.peg.423

Butanoate metabolism
1. succinate-semialdehyde dehydrogenase (NAD), reversible
   H2O + NAD+ + Succinic semialdehyde ⇌ 2 H+ + NADH + Succinate  (cytosol)
   Genes: 324831.17.peg.1569
2. succinate-semialdehyde dehydrogenase (NADP), reversible
   H2O + NADP+ + Succinic semialdehyde ⇌ 2 H+ + NADPH + Succinate  (cytosol)
   Genes: 324831.17.peg.1569

Lipopolysaccharide biosynthesis
1. dTDP-4-dehydrorhamnose reductase, reversible
   dTDP-4-dehydro-6-deoxy-L-mannose(2-) + H+ + NADPH ⇌ dTDP-L-rhamnose + NADP+  (cytosol)
   Genes: 324831.17.peg.1127

ROS detoxification
1. hydrogen peroxide reductase (thioredoxin), EC 1.11.1.15, 1.11.1.16
   Hydrogen peroxide + Reduced thioredoxin → 2 H2O + Oxidized thioredoxin  (cytosol)
   Genes: 324831.17.peg.419

Others
1. Peptide-methionine thioredoxin-disulfide S-oxidoreductase
   H2O + Peptide-L-methionine + Oxidized thioredoxin ⇌ Peptide-L-methionine (R)-S-oxide + Reduced thioredoxin  (cytosol)
   Genes: 324831.17.peg.1121

Sulfur metabolism
1. Thioredoxin reductase (EC 1.8.1.9)
   H+ + NADPH + Oxidized thioredoxin ⇌ NADP+ + Reduced thioredoxin  (cytosol)
   Genes: 324831.17.peg.1318 or 324831.17.peg.439

Glyoxylate and dicarboxylate metabolism
1. tartronate semialdehyde reductase, EC 1.1.1, 1.1.1.60
   2-Hydroxy-3-oxopropanoate + H+ + NADH ⇌ D-glycerate + NAD+  (cytosol)
   Genes: 324831.17.peg.976 or 324831.17.peg.977
2. tartronate semialdehyde reductase, NADP
   2-Hydroxy-3-oxopropanoate + H+ + NADPH → D-glycerate + NADP+  (cytosol)
   Genes: 324831.17.peg.976 or 324831.17.peg.977

Unassigned
1. ATP:(R)-Glycerate 3-Phosphotransferase Ec:2.7.1.31
   ATP + D-glycerate → 3-Phospho-D-glycerate + ADP + H+  (cytosol)
   Genes: 324831.17.peg.341